Cyanate Degradation (SMP0354832)

Organism: Salmonella enterica subsp. enterica serovar Heidelberg str. SL476
Category: Metabolite Pathway / Metabolic
Propagated by homology from SMP0002111

Summary
The cyanate degradation pathway begins with the transportation of cyanate into the cytosol through a cynX transporter. Once inside the cytosol cyanate reacts with hydrogen carbonate and a hydrogen ion through a cyanase resulting in the release of carbon dioxide and carbamate. Carbamate reacts spontaneously with hydrogen resulting in the release of ammonium and carbon dioxide. Carbon dioxide reacts with water through carbonic anhydrase resulting in the release of hydrogen ion and hydrogen carbonate.